One subsystem of 2420310.3 (emmamglass/PATHGENN), a genome-scale metabolic model of Streptococcus sp. FDAARGOS_522: 13 reactions and 5 genes.
The model file names no subsystems; reactions are grouped by the subsystem or pathway that their identifiers have in BiGG, VMH, KEGG or MetaCyc, so a group may be only a fragment of its pathway.
The model names genes by KEGG entries, such as sag:SAG1152. These are probably homologs, not this organism's own genes.

1. Valine Transaminase, EC 2.6.1.42, 2.6.1.6
   2-Oxoglutarate + L-Valine <-> L-Glutamate + 3-Methyl-2-oxobutanoate  (cytosol)
   Genes: sag:SAG1152

2. Isoleucine Transaminase, EC 2.6.1.42
   L-Isoleucine + 2-Oxoglutarate <-> 3MOP + L-Glutamate  (cytosol)
   Genes: sag:SAG1152

3. BRANCHED-CHAINAMINOTRANSFERLEU-RXN, EC 2.6.1.42, 2.6.1.6, 2.6.1.67
   L-Leucine + 2-Oxoglutarate <-> 4MOP + L-Glutamate  (cytosol)
   Genes: sag:SAG1152

4. 3-methyl-2-oxobutanoate dehydrogenase, 4-Methyl-2-oxopentanoate transforming, EC 1.2.4.4
   TPP + H+ + 4MOP <-> 3-Methyl-1-hydroxybutyl-TPP + CO2  (cytosol)
   Genes: vbs:EGM51_15505

5. 3-methyl-2-oxobutanoate dehydrogenase, 3-Methyl-2-oxopentanoate transforming, EC 1.2.4.4
   TPP + H+ + 3MOP <-> 2-Methyl-1-hydroxybutyl-TPP + CO2  (cytosol)
   Genes: vbs:EGM51_15505

6. 3-methyl-2-oxobutanoate dehydrogenase, EC 1.2.4.4
   TPP + H+ + 3-Methyl-2-oxobutanoate <-> CO2 + 2-Methyl-1-hydroxypropyl-TPP  (cytosol)
   Genes: vbs:EGM51_15505

7. 3-methyl-2-oxobutanoate dehydrogenase, 2-Methyl-1-hydroxypropyl-ThPP transforming, EC 1.2.4.4
   2-Methyl-1-hydroxypropyl-TPP + Lipoamide <-> TPP + S-(2-Methylpropionyl)-dihydrolipoamide  (cytosol)
   Genes: vbs:EGM51_15505

8. (S)-3-Hydroxyisobutyryl-CoA hydro-lyase, EC 4.2.1.17
   Methacrylyl-CoA + H2O <-> (S)-3-Hydroxyisobutyryl-CoA  (cytosol)
   Genes: dex:HWD60_13890

9. Enoyl-Coa Hydratase, 3-Hydroxyisovaleryl-Coa Forming, EC 4.2.1.17
   Dimethylacryloyl-CoA + H2O <-> 3-Hydroxyisovaleryl-CoA  (cytosol)
   Genes: dex:HWD60_13890

10. Unsaturated Acyl-Coa Hydratase, EC 4.2.1.17
   2-methyl-3-hydroxy-butyryl-CoA <-> Tiglyl-CoA + H2O  (cytosol)
   Genes: dex:HWD60_13890

11. (R)-Methylmalonyl-Coa Coa-Carbonylmutase, EC 5.4.99.2
   L-methylmalonyl-CoA <-> Succinyl-CoA  (cytosol)
   Genes: lis:LIL_20263

12. (2S,3S)-3-hydroxy-2-methylbutanoyl-CoA:NAD+ oxidoreductase, EC 1.1.1.178, 1.1.1.35
   NAD + 2-methyl-3-hydroxy-butyryl-CoA <-> 2-Methylacetoacetyl-CoA + NADH + H+  (cytosol)
   Genes: sag:SAG1673

13. 3-Hydroxy-2-methylpropanoate:NAD+ oxidoreductase, EC 1.1.1.31, 1.1.1.35
   (2R)-3-hydroxy-2-methylpropanoate + NAD <-> (2S)-2-methyl-3-oxopropanoate + NADH + H+  (cytosol)
   Genes: sag:SAG1673

Genes: sag:SAG1152, dex:HWD60_13890, vbs:EGM51_15505, lis:LIL_20263, sag:SAG1673

Subsystem: Valine, leucine and isoleucine degradation